One subsystem of AGORA2 Sarcina nov ERR2221381, a genome-scale metabolic model of Sarcina nov ERR2221381, version 2.01: 182 reactions and 23 genes (part 2 of 2).

- CDP-1,2-dianteisoheptadecanoylglycerol (14-methyl-hexadecanoyl, anteiso-C17) + L-serine → CMP + H+ + Phosphatidylserine (14-methyl-hexadecanoyl, anteiso-C17) in the cytosol. anteisoheptadecanoyl-CDPdiacylglycerol-serine O-phosphatidyltransferase (EC 2.7.8.8), encoded by ERR2221381.contigs.RAST.CDS.2160. MetaNetX MNXR28684.
- H+ + Phosphatidylserine (14-methyl-hexadecanoyl, anteiso-C17) → CO2 + Phosphatidylethanolamine (14-methyl-hexadecanoyl, anteiso-C17) in the cytosol. anteisoheptadecanoyl-phosphatidylserine decarboxylase (EC 4.1.1.65), encoded by ERR2221381.contigs.RAST.CDS.2637. MetaNetX MNXR28690.
- Glycerol 3-phosphate + H+ + fa1coa,Iso-C14:0 CoA Isotetradecanoyl-CoA → 1-isotetradecanoyl-sn-glycerol 3-phosphate (12-methyl-tridecanoyl, iso-C14) + CoA in the cytosol. isotetradecanoyl-glycerol-3-phosphate O-acyltransferase (EC 2.3.1.15), encoded by ERR2221381.contigs.RAST.CDS.1778 and unknown gene. MetaNetX MNXR28664.
- 1-isotetradecanoyl-sn-glycerol 3-phosphate (12-methyl-tridecanoyl, iso-C14) + fa1coa,Iso-C14:0 CoA Isotetradecanoyl-CoA → CoA + H+ + 1,2-diisotetradecanoyl-sn-glycerol 3-phosphate (12-methyl-tridecanoyl, iso-C14) in the cytosol. isotetradecanoyl-1-acylglycerol-3-phosphate O-acyltransferase (EC 2.3.1.51), encoded by ERR2221381.contigs.RAST.CDS.3486 or ERR2221381.contigs.RAST.CDS.2167 or ERR2221381.contigs.RAST.CDS.166. MetaNetX MNXR28673.
- CTP + H+ + 1,2-diisotetradecanoyl-sn-glycerol 3-phosphate (12-methyl-tridecanoyl, iso-C14) → CDP-1,2-diisotetradecanoylglycerol (12-methyl-tridecanoyl, iso-C14) + Diphosphate in the cytosol. isotetradecanoyl-phosphatidate cytidylyltransferase (EC 2.7.7.41), encoded by ERR2221381.contigs.RAST.CDS.1804 or ERR2221381.contigs.RAST.CDS.675. MetaNetX MNXR80503.
- CDP-1,2-diisotetradecanoylglycerol (12-methyl-tridecanoyl, iso-C14) + Glycerol 3-phosphate → CMP + H+ + Phosphatidylglycerophosphate (12-methyltridecanoyl, iso-C14) in the cytosol. isotetradecanoyl-CDPdiacylglycerolsn-glycerol-3-phosphate 3-phosphatidyltransferase (EC 2.7.8.5), encoded by ERR2221381.contigs.RAST.CDS.1827. MetaNetX MNXR28718.
- H2O + Phosphatidylglycerophosphate (12-methyltridecanoyl, iso-C14) → Phosphatidylglycerol (12-methyltridecanoyl, iso-C14) + phosphate in the cytosol. isotetradecanoyl-Phosphatidylglycerophosphate phosphohydrolase (EC 3.1.3.27), encoded by ERR2221381.contigs.RAST.CDS.1004. MetaNetX MNXR28724.
- CDP-1,2-diisotetradecanoylglycerol (12-methyl-tridecanoyl, iso-C14) + L-serine → CMP + H+ + Phosphatidylserine (12-methyl-tridecanoyl, iso-C14) in the cytosol. isotetradecanoyl-CDPdiacylglycerol-serine O-phosphatidyltransferase (EC 2.7.8.8), encoded by ERR2221381.contigs.RAST.CDS.2160. MetaNetX MNXR28685.
- H+ + Phosphatidylserine (12-methyl-tridecanoyl, iso-C14) → CO2 + Phosphatidylethanolamine (12-methyl-tridecanoyl, iso-C14) in the cytosol. isotetradecanoyl-phosphatidylserine decarboxylase (EC 4.1.1.65), encoded by ERR2221381.contigs.RAST.CDS.2637. MetaNetX MNXR28691.
- Glycerol 3-phosphate + H+ + fa3coa,Iso-C15:0 CoA Isopentadecanoyl-CoA → 1-isopentadecanoyl-sn-glycerol 3-phosphate (13-methyl-tetradecanoyl, iso-C15) + CoA in the cytosol. isopentadecanoyl-glycerol-3-phosphate O-acyltransferase (EC 2.3.1.15), encoded by ERR2221381.contigs.RAST.CDS.1778 and unknown gene. MetaNetX MNXR28665.
- 1-isopentadecanoyl-sn-glycerol 3-phosphate (13-methyl-tetradecanoyl, iso-C15) + fa3coa,Iso-C15:0 CoA Isopentadecanoyl-CoA → CoA + H+ + 1,2-diisopentadecanoyl-sn-glycerol 3-phosphate (13-methyl-tetradecanoyl, iso-C15) in the cytosol. isopentadecanoyl-1-acylglycerol-3-phosphate O-acyltransferase (EC 2.3.1.51), encoded by ERR2221381.contigs.RAST.CDS.2167 or ERR2221381.contigs.RAST.CDS.166 or ERR2221381.contigs.RAST.CDS.3486. MetaNetX MNXR28674.
- CTP + H+ + 1,2-diisopentadecanoyl-sn-glycerol 3-phosphate (13-methyl-tetradecanoyl, iso-C15) → CDP-1,2-diisopentadecanoylglycerol (13-methyl-tetradecanoyl, iso-C15) + Diphosphate in the cytosol. isopentadecanoyl-phosphatidate cytidylyltransferase (EC 2.7.7.41), encoded by ERR2221381.contigs.RAST.CDS.675 or ERR2221381.contigs.RAST.CDS.1804. MetaNetX MNXR80504.
- CDP-1,2-diisopentadecanoylglycerol (13-methyl-tetradecanoyl, iso-C15) + Glycerol 3-phosphate → CMP + H+ + Phosphatidylglycerophosphate (13-methyltetradecanoyl, iso-C15) in the cytosol. isopentadecanoyl-CDPdiacylglycerolsn-glycerol-3-phosphate 3-phosphatidyltransferase (EC 2.7.8.5), encoded by ERR2221381.contigs.RAST.CDS.1827. MetaNetX MNXR28719.
- H2O + Phosphatidylglycerophosphate (13-methyltetradecanoyl, iso-C15) → Phosphatidylglycerol (13-methyltetradecanoyl, iso-C15) + phosphate in the cytosol. isopentadecanoyl-Phosphatidylglycerophosphate phosphohydrolase (EC 3.1.3.27), encoded by ERR2221381.contigs.RAST.CDS.1004. MetaNetX MNXR28725.
- CDP-1,2-diisopentadecanoylglycerol (13-methyl-tetradecanoyl, iso-C15) + L-serine → CMP + H+ + Phosphatidylserine (13-methyl-tetradecanoyl, iso-C15) in the cytosol. isopentadecanoyl-CDPdiacylglycerol-serine O-phosphatidyltransferase (EC 2.7.8.8), encoded by ERR2221381.contigs.RAST.CDS.2160. MetaNetX MNXR28686.
- H+ + Phosphatidylserine (13-methyl-tetradecanoyl, iso-C15) → CO2 + Phosphatidylethanolamine (13-methyl-tetradecanoyl, iso-C15) in the cytosol. isopentadecanoyl-phosphatidylserine decarboxylase (EC 4.1.1.65), encoded by ERR2221381.contigs.RAST.CDS.2637. MetaNetX MNXR28692.
- Glycerol 3-phosphate + H+ + fa6coa,Iso-C16:0 CoA Isohexadecanoyl-CoA → 1-isohexadecanoyl-sn-glycerol 3-phosphate (14-methyl-pentadecanoyl, iso-C16) + CoA in the cytosol. isohexadecanoyl-glycerol-3-phosphate O-acyltransferase (EC 2.3.1.15), encoded by ERR2221381.contigs.RAST.CDS.1778 and unknown gene. MetaNetX MNXR28667.
- 1-isohexadecanoyl-sn-glycerol 3-phosphate (14-methyl-pentadecanoyl, iso-C16) + fa6coa,Iso-C16:0 CoA Isohexadecanoyl-CoA → CoA + H+ + 1,2-diisohexadecanoyl-sn-glycerol 3-phosphate (14-methyl-pentadecanoyl, iso-C16) in the cytosol. isohexadecanoyl-1-acylglycerol-3-phosphate O-acyltransferase (EC 2.3.1.51), encoded by ERR2221381.contigs.RAST.CDS.166 or ERR2221381.contigs.RAST.CDS.2167 or ERR2221381.contigs.RAST.CDS.3486. MetaNetX MNXR28676.
- CTP + H+ + 1,2-diisohexadecanoyl-sn-glycerol 3-phosphate (14-methyl-pentadecanoyl, iso-C16) → CDP-1,2-diisohexadecanoylglycerol (14-methyl-pentadecanoyl, iso-C16) + Diphosphate in the cytosol. isohexadecanoyl-phosphatidate cytidylyltransferase (EC 2.7.7.41), encoded by ERR2221381.contigs.RAST.CDS.675 or ERR2221381.contigs.RAST.CDS.1804. MetaNetX MNXR80506.
- CDP-1,2-diisohexadecanoylglycerol (14-methyl-pentadecanoyl, iso-C16) + Glycerol 3-phosphate → CMP + H+ + Phosphatidylglycerophosphate (14-methylpentadecanoyl, iso-C16) in the cytosol. isohexadecanoyl-CDPdiacylglycerolsn-glycerol-3-phosphate 3-phosphatidyltransferase (EC 2.7.8.5), encoded by ERR2221381.contigs.RAST.CDS.1827. MetaNetX MNXR28721.
- H2O + Phosphatidylglycerophosphate (14-methylpentadecanoyl, iso-C16) → Phosphatidylglycerol (14-methylpentadecanoyl, iso-C16) + phosphate in the cytosol. isohexadecanoyl-Phosphatidylglycerophosphate phosphohydrolase (EC 3.1.3.27), encoded by ERR2221381.contigs.RAST.CDS.1004. MetaNetX MNXR28727.
- CDP-1,2-diisohexadecanoylglycerol (14-methyl-pentadecanoyl, iso-C16) + L-serine → CMP + H+ + Phosphatidylserine (14-methyl-pentadecanoyl, iso-C16) in the cytosol. isohexadecanoyl-CDPdiacylglycerol-serine O-phosphatidyltransferase (EC 2.7.8.8), encoded by ERR2221381.contigs.RAST.CDS.2160. MetaNetX MNXR28688.
- H+ + Phosphatidylserine (14-methyl-pentadecanoyl, iso-C16) → CO2 + Phosphatidylethanolamine (14-methyl-pentadecanoyl, iso-C16) in the cytosol. isohexadecanoyl-phosphatidylserine decarboxylase (EC 4.1.1.65), encoded by ERR2221381.contigs.RAST.CDS.2637. MetaNetX MNXR28694.
- Glycerol 3-phosphate + fa11coa, Iso-C17:0 CoA Isoheptadecanoyl-CoA → 1-isoheptadecanoyl-sn-glycerol 3-phosphate (15-methyl-hexadecanoyl, iso-C17) + CoA in the cytosol. isoheptadecanoyl-glycerol-3-phosphate O-acyltransferase (EC 2.3.1.15), encoded by ERR2221381.contigs.RAST.CDS.1778 and unknown gene. MetaNetX MNXR28662.
- 1-isoheptadecanoyl-sn-glycerol 3-phosphate (15-methyl-hexadecanoyl, iso-C17) + fa11coa, Iso-C17:0 CoA Isoheptadecanoyl-CoA → CoA + 1,2-diisoheptadecanoyl-sn-glycerol 3-phosphate (15-methyl-hexadecanoyl, iso-C17) in the cytosol. isoheptadecanoyl-1-acylglycerol-3-phosphate O-acyltransferase (EC 2.3.1.51), encoded by ERR2221381.contigs.RAST.CDS.166 or ERR2221381.contigs.RAST.CDS.2167 or ERR2221381.contigs.RAST.CDS.3486. MetaNetX MNXR28672.
- CTP + H+ + 1,2-diisoheptadecanoyl-sn-glycerol 3-phosphate (15-methyl-hexadecanoyl, iso-C17) → CDP-1,2-diisoheptadecanoylglycerol (15-methyl-hexadecanoyl, iso-C17) + Diphosphate in the cytosol. isoheptadecanoyl-phosphatidate cytidylyltransferase (EC 2.7.7.41), encoded by ERR2221381.contigs.RAST.CDS.1804 or ERR2221381.contigs.RAST.CDS.675. MetaNetX MNXR80501.
- CDP-1,2-diisoheptadecanoylglycerol (15-methyl-hexadecanoyl, iso-C17) + Glycerol 3-phosphate → CMP + H+ + Phosphatidylglycerophosphate (15-methyl-hexadecanoyl, iso-C17) in the cytosol. isoheptadecanoyl-CDPdiacylglycerolsn-glycerol-3-phosphate 3-phosphatidyltransferase (EC 2.7.8.5), encoded by ERR2221381.contigs.RAST.CDS.1827. MetaNetX MNXR28716.
- H2O + Phosphatidylglycerophosphate (15-methyl-hexadecanoyl, iso-C17) → Phosphatidylglycerol (15-methyl-hexadecanoyl, iso-C17) + phosphate in the cytosol. isoheptadecanoyl-Phosphatidylglycerophosphate phosphohydrolase (EC 3.1.3.27), encoded by ERR2221381.contigs.RAST.CDS.1004. MetaNetX MNXR28722.
- CDP-1,2-diisoheptadecanoylglycerol (15-methyl-hexadecanoyl, iso-C17) + L-serine → CMP + H+ + Phosphatidylserine (15-methyl-hexadecanoyl, iso-C17) in the cytosol. isoheptadecanoyl-CDPdiacylglycerol-serine O-phosphatidyltransferase (EC 2.7.8.8), encoded by ERR2221381.contigs.RAST.CDS.2160. MetaNetX MNXR28683.
- H+ + Phosphatidylserine (15-methyl-hexadecanoyl, iso-C17) → CO2 + Phosphatidylethanolamine (15-methyl-hexadecanoyl, iso-C17) in the cytosol. isoheptadecanoyl-phosphatidylserine decarboxylase (EC 4.1.1.65), encoded by ERR2221381.contigs.RAST.CDS.2637. MetaNetX MNXR28689.
- CTP + Glycerol 3-phosphate + H+ → CDPglycerol + Diphosphate in the cytosol. glycerol-3-phosphate cytidylyltransferase (EC 2.7.7.39), no gene assigned. MetaNetX MNXR99874.
- Glycerol 3-phosphate + NAD+ ⇌ Dihydroxyacetone phosphate + H+ + NADH in the cytosol. Glycerol-3-Phosphate Dehydrogenase (NAD) (EC 1.1.1.94), encoded by ERR2221381.contigs.RAST.CDS.1744. MetaNetX MNXR2438.
- Glycerol 3-phosphate + NADP+ → Dihydroxyacetone phosphate + H+ + NADPH in the cytosol. glycerol-3-phosphate dehydrogenase (NADP) (EC 1.1.1.94), encoded by ERR2221381.contigs.RAST.CDS.1744. Rhea 11099; KEGG R00844; MetaNetX MNXR99877.
- CDP-1,2-ditetradecanoylglycerol + L-serine → CMP + H+ + phosphatidylserine (ditetradecanoyl, n-C14:0) in the cytosol. Phosphatidylserine syntase (n-C14:0) (EC 2.7.8.8), encoded by ERR2221381.contigs.RAST.CDS.2160. MetaNetX MNXR69813.
- H+ + phosphatidylserine (ditetradecanoyl, n-C14:0) → CO2 + phosphatidylethanolamine (ditetradecanoyl, n-C14:0) in the cytosol. Phosphatidylserine decarboxylase (n-C14:0) (EC 4.1.1.65), encoded by ERR2221381.contigs.RAST.CDS.2637. MetaNetX MNXR69802.
- 1,2-Dianteisopentadecanoyl-sn-glycerol + UDPglucose ⇌ H+ + Monoglucosyl-1,2 dianteisopentadecanoylglycerol + UDP in the cytosol. anteisopentadecanoyl-UDP-glucosyltransferase (monoglucosyl), encoded by ERR2221381.contigs.RAST.CDS.3531. MetaNetX MNXR80532.
- Monoglucosyl-1,2 dianteisopentadecanoylglycerol + UDPglucose ⇌ Diglucosyl-1,2 dianteisopentadecanoylglycerol + H+ + UDP in the cytosol. anteisopentadecanoyl-UDP-glucosyltransferase (diglucosyl), encoded by ERR2221381.contigs.RAST.CDS.3531. MetaNetX MNXR80523.
- Acetyl-CoA + H2O + 2,3,4,5-Tetrahydrodipicolinate ⇌ N Acetyl L 2 amino 6 oxopimelate + CoA in the cytosol. apolipoprotein N acyl transferase (EC 2.3.1.-), encoded by ERR2221381.contigs.RAST.CDS.3008. MetaNetX MNXR7835.
- 1,2-Diacyl-sn-glycerol (didodecanoyl, n-C12:0) + ATP → ADP + H+ + 1,2-didodecanoyl-sn-glycerol 3-phosphate in the cytosol. diacylglycerol kinase (n-C12:0) (EC 2.7.1.107), encoded by ERR2221381.contigs.RAST.CDS.3419. MetaNetX MNXR94179.
- 1,2-Diacyl-sn-glycerol (ditetradecanoyl, n-C14:0) + ATP → ADP + H+ + 1,2-ditetradecanoyl-sn-glycerol 3-phosphate in the cytosol. diacylglycerol kinase (n-C14:0) (EC 2.7.1.107), encoded by ERR2221381.contigs.RAST.CDS.3419. MetaNetX MNXR94180.
- 1,2-Diacyl-sn-glycerol (ditetradec-7-enoyl, n-C14:1) + ATP → ADP + H+ + 1,2-ditetradec-7-enoyl-sn-glycerol 3-phosphate in the cytosol. diacylglycerol kinase (n-C14:1) (EC 2.7.1.107), encoded by ERR2221381.contigs.RAST.CDS.3419. MetaNetX MNXR94181.
- 1,2-Diacyl-sn-glycerol (dihexadecanoyl, n-C16:0) + ATP → ADP + H+ + 1,2-dihexadecanoyl-sn-glycerol 3-phosphate in the cytosol. diacylglycerol kinase (n-C16:0) (EC 2.7.1.107), encoded by ERR2221381.contigs.RAST.CDS.3419. MetaNetX MNXR82117.
- 1,2-Diacyl-sn-glycerol (dihexadec-9-enoyl, n-C16:1) + ATP → ADP + H+ + 1,2-dihexadec-9-enoyl-sn-glycerol 3-phosphate in the cytosol. diacylglycerol kinase (n-C16:1) (EC 2.7.1.107), encoded by ERR2221381.contigs.RAST.CDS.3419. MetaNetX MNXR94182.
- 1,2-Diacyl-sn-glycerol (dioctadecanoyl, n-C18:0) + ATP → ADP + H+ + 1,2-dioctadecanoyl-sn-glycerol 3-phosphate in the cytosol. diacylglycerol kinase (n-C18:0) (EC 2.7.1.107), encoded by ERR2221381.contigs.RAST.CDS.3419. MetaNetX MNXR94183.
- 1,2-Diacyl-sn-glycerol (dioctadec-11-enoyl, n-C18:1) + ATP → ADP + H+ + 1,2-dioctadec-11-enoyl-sn-glycerol 3-phosphate in the cytosol. diacylglycerol kinase (n-C18:1) (EC 2.7.1.107), encoded by ERR2221381.contigs.RAST.CDS.3419. MetaNetX MNXR94184.
- sn-Glycero-3-phosphocholine + H2O → Choline + Glycerol 3-phosphate + H+ in the cytosol. Glycerophosphodiester Phosphodiesterase (Glycerophosphocholine) (EC 3.1.4.2, 3.1.4.46), encoded by ERR2221381.contigs.RAST.CDS.2827 or ERR2221381.contigs.RAST.CDS.749. Rhea 16064; KEGG R01030; MetaNetX MNXR100410.
- 1,2-Dianteisoheptadecanoyl-sn-glycerol + ATP → ADP + H+ + 1,2-dianteisoheptadecanoyl-sn-glycerol 3-phosphate (14-methyl-hexadecanoyl, anteiso-C17) in the cytosol. anteisoheptadecanoyl-Diacylglycerol kinase (EC 2.7.1.107), encoded by ERR2221381.contigs.RAST.CDS.3419. MetaNetX MNXR28711.
- 1,2-Dianteisopentadecanoyl-sn-glycerol + ATP → ADP + H+ + 1,2-dianteisopentadecanoyl-sn-glycerol 3-phosphate (12-methyl-tetradecanoyl, anteiso-C15) in the cytosol. anteisopentadecanoyl-Diacylglycerol kinase (EC 2.7.1.107), encoded by ERR2221381.contigs.RAST.CDS.3419. MetaNetX MNXR28714.
- 1,2-Diisoheptadecanoyl-sn-glycerol + ATP → ADP + H+ + 1,2-diisoheptadecanoyl-sn-glycerol 3-phosphate (15-methyl-hexadecanoyl, iso-C17) in the cytosol. isoheptadecanoyl-Diacylglycerol kinase (EC 2.7.1.107), encoded by ERR2221381.contigs.RAST.CDS.3419. MetaNetX MNXR28710.
- 1,2-Diisohexadecanoyl-sn-glycerol + ATP → ADP + H+ + 1,2-diisohexadecanoyl-sn-glycerol 3-phosphate (14-methyl-pentadecanoyl, iso-C16) in the cytosol. isohexadecanoyl-Diacylglycerol kinase (EC 2.7.1.107), encoded by ERR2221381.contigs.RAST.CDS.3419. MetaNetX MNXR28715.
- 1,2-Diisopentadecanoyl-sn-glycerol + ATP → ADP + H+ + 1,2-diisopentadecanoyl-sn-glycerol 3-phosphate (13-methyl-tetradecanoyl, iso-C15) in the cytosol. isopentadecanoyl-Diacylglycerol kinase (EC 2.7.1.107), encoded by ERR2221381.contigs.RAST.CDS.3419. MetaNetX MNXR28713.
- 1,2-Diisotetradecanoyl-sn-glycerol + ATP → ADP + H+ + 1,2-diisotetradecanoyl-sn-glycerol 3-phosphate (12-methyl-tridecanoyl, iso-C14) in the cytosol. isotetradecanoyl-Diacylglycerol kinase (EC 2.7.1.107), encoded by ERR2221381.contigs.RAST.CDS.3419. MetaNetX MNXR28712.
- 1-Acyl-sn-glycero-3-phosphoethanolamine (n-C12:0) + H2O → laurate + sn-Glycero-3-phosphoethanolamine + H+ in the cytosol. Lysophospholipase L1 (2-acylglycerophosphoethanolamine, n-C12:0) (EC 3.1.1.5), encoded by ERR2221381.contigs.RAST.CDS.2842 or ERR2221381.contigs.RAST.CDS.3683. MetaNetX MNXR94194.
- sn-Glycero-3-phosphoethanolamine + H2O → Ethanolamine + Glycerol 3-phosphate + H+ in the cytosol. Glycerophosphodiester phosphodiesterase (Glycerophosphoethanolamine) (EC 3.1.4.46), encoded by ERR2221381.contigs.RAST.CDS.749 or ERR2221381.contigs.RAST.CDS.2827. MetaNetX MNXR2803.
- 1-Acyl-sn-glycero-3-phosphoethanolamine (n-C14:0) + H2O → sn-Glycero-3-phosphoethanolamine + H+ + tetradecanoate (n-C14:0) in the cytosol. Lysophospholipase L1 (2-acylglycerophosphoethanolamine, n-C14:0) (EC 3.1.1.5), encoded by ERR2221381.contigs.RAST.CDS.2842 or ERR2221381.contigs.RAST.CDS.3683. MetaNetX MNXR3277.
- 1-Acyl-sn-glycero-3-phosphoethanolamine (n-C14:1) + H2O → sn-Glycero-3-phosphoethanolamine + H+ + tetradecenoate (n-C14:1) in the cytosol. Lysophospholipase L1 (2-acylglycerophosphoethanolamine, n-C14:1) (EC 3.1.1.5), encoded by ERR2221381.contigs.RAST.CDS.2842 or ERR2221381.contigs.RAST.CDS.3683. MetaNetX MNXR94195.
- 1-Acyl-sn-glycero-3-phosphoethanolamine (n-C16:0) + H2O → sn-Glycero-3-phosphoethanolamine + H+ + Hexadecanoate (n-C16:0) in the cytosol. Lysophospholipase L1 (2-acylglycerophosphoethanolamine, n-C16:0) (EC 3.1.1.5), encoded by ERR2221381.contigs.RAST.CDS.2842 or ERR2221381.contigs.RAST.CDS.3683. MetaNetX MNXR3279.
- 1-Acyl-sn-glycero-3-phosphoethanolamine (n-C16:1) + H2O → sn-Glycero-3-phosphoethanolamine + H+ + Hexadecenoate (n-C16:1) in the cytosol. Lysophospholipase L1 (2-acylglycerophosphoethanolamine, n-C16:1) (EC 3.1.1.5), encoded by ERR2221381.contigs.RAST.CDS.2842 or ERR2221381.contigs.RAST.CDS.3683. MetaNetX MNXR94196.
- 1-Acyl-sn-glycero-3-phosphoethanolamine (n-C18:0) + H2O → sn-Glycero-3-phosphoethanolamine + H+ + octadecanoate (n-C18:0) in the cytosol. Lysophospholipase L1 (2-acylglycerophosphoethanolamine, n-C18:0) (EC 3.1.1.5), encoded by ERR2221381.contigs.RAST.CDS.2842 or ERR2221381.contigs.RAST.CDS.3683. MetaNetX MNXR80382.
- 1-Acyl-sn-glycero-3-phosphoethanolamine (n-C18:1) + H2O → sn-Glycero-3-phosphoethanolamine + H+ + octadecenoate (n-C18:1) in the cytosol. Lysophospholipase L1 (2-acylglycerophosphoethanolamine, n-C18:1) (EC 3.1.1.5), encoded by ERR2221381.contigs.RAST.CDS.2842 or ERR2221381.contigs.RAST.CDS.3683. MetaNetX MNXR80383.
- 1-Acyl-sn-glycero-3-phosphoglycerol (n-C12:0) + H2O → laurate + Glycerophosphoglycerol + H+ in the cytosol. Lysophospholipase L1 (2-acylglycerophosphoglycerol, n-C12:0) (EC 3.1.1.5), encoded by ERR2221381.contigs.RAST.CDS.2842 or ERR2221381.contigs.RAST.CDS.3683. MetaNetX MNXR94197.
- Glycerophosphoglycerol + H2O → Glycerol 3-phosphate + Glycerol + H+ in the cytosol. Glycerophosphodiester phosphodiesterase (Glycerophosphoglycerol) (EC 3.1.4.46), encoded by ERR2221381.contigs.RAST.CDS.749 or ERR2221381.contigs.RAST.CDS.2827. MetaNetX MNXR69183.
- 1-Acyl-sn-glycero-3-phosphoglycerol (n-C14:0) + H2O → Glycerophosphoglycerol + H+ + tetradecanoate (n-C14:0) in the cytosol. Lysophospholipase L1 (2-acylglycerophosphoglycerol, n-C14:0) (EC 3.1.1.5), encoded by ERR2221381.contigs.RAST.CDS.2842 or ERR2221381.contigs.RAST.CDS.3683. MetaNetX MNXR94198.
- 1-Acyl-sn-glycero-3-phosphoglycerol (n-C14:1) + H2O → Glycerophosphoglycerol + H+ + tetradecenoate (n-C14:1) in the cytosol. Lysophospholipase L1 (2-acylglycerophosphoglycerol, n-C14:1) (EC 3.1.1.5), encoded by ERR2221381.contigs.RAST.CDS.2842 or ERR2221381.contigs.RAST.CDS.3683. MetaNetX MNXR94199.
- 1-Acyl-sn-glycero-3-phosphoglycerol (n-C16:0) + H2O → Glycerophosphoglycerol + H+ + Hexadecanoate (n-C16:0) in the cytosol. Lysophospholipase L1 (2-acylglycerophosphoglycerol, n-C16:0) (EC 3.1.1.5), encoded by ERR2221381.contigs.RAST.CDS.2842 or ERR2221381.contigs.RAST.CDS.3683. MetaNetX MNXR94200.
- 1-Acyl-sn-glycero-3-phosphoglycerol (n-C16:1) + H2O → Glycerophosphoglycerol + H+ + Hexadecenoate (n-C16:1) in the cytosol. Lysophospholipase L1 (2-acylglycerophosphoglycerol, n-C16:1) (EC 3.1.1.5), encoded by ERR2221381.contigs.RAST.CDS.2842 or ERR2221381.contigs.RAST.CDS.3683. MetaNetX MNXR94201.
- 1-Acyl-sn-glycero-3-phosphoglycerol (n-C18:0) + H2O → Glycerophosphoglycerol + H+ + octadecanoate (n-C18:0) in the cytosol. Lysophospholipase L1 (2-acylglycerophosphoglycerol, n-C18:0) (EC 3.1.1.5), encoded by ERR2221381.contigs.RAST.CDS.2842 or ERR2221381.contigs.RAST.CDS.3683. MetaNetX MNXR94202.
- 1-Acyl-sn-glycero-3-phosphoglycerol (n-C18:1) + H2O → Glycerophosphoglycerol + H+ + octadecenoate (n-C18:1) in the cytosol. Lysophospholipase L1 (2-acylglycerophosphoglycerol, n-C18:1) (EC 3.1.1.5), encoded by ERR2221381.contigs.RAST.CDS.2842 or ERR2221381.contigs.RAST.CDS.3683. MetaNetX MNXR69346.
- 2-dodecanoyl-sn-glycerol 3-phosphate + H2O → laurate + Glycerol 3-phosphate + 2 H+ in the cytosol. Lysophospholipase L2 (2-acylglycerophosphotidate, n-C12:0) (EC 3.1.1.5), encoded by ERR2221381.contigs.RAST.CDS.2842 or ERR2221381.contigs.RAST.CDS.3683. MetaNetX MNXR69347.
- 2-tetradecanoyl-sn-glycerol 3-phosphate + H2O → Glycerol 3-phosphate + 2 H+ + tetradecanoate (n-C14:0) in the cytosol. Lysophospholipase L2 (2-acylglycerophosphotidate, n-C14:0) (EC 3.1.1.5), encoded by ERR2221381.contigs.RAST.CDS.2842 or ERR2221381.contigs.RAST.CDS.3683. MetaNetX MNXR69348.
- 2-tetradec-7-enoyl-sn-glycerol 3-phosphate + H2O → Glycerol 3-phosphate + 2 H+ + tetradecenoate (n-C14:1) in the cytosol. Lysophospholipase L2 (2-acylglycerophosphotidate, n-C14:1) (EC 3.1.1.5), encoded by ERR2221381.contigs.RAST.CDS.2842 or ERR2221381.contigs.RAST.CDS.3683. MetaNetX MNXR69349.
- 2-hexadecanoyl-sn-glycerol 3-phosphate + H2O → Glycerol 3-phosphate + 2 H+ + Hexadecanoate (n-C16:0) in the cytosol. Lysophospholipase L2 (2-acylglycerophosphotidate, n-C16:0) (EC 3.1.1.5), encoded by ERR2221381.contigs.RAST.CDS.2842 or ERR2221381.contigs.RAST.CDS.3683. MetaNetX MNXR83224.
- 2-hexadec-9-enoyl-sn-glycerol 3-phosphate + H2O → Glycerol 3-phosphate + 2 H+ + Hexadecenoate (n-C16:1) in the cytosol. Lysophospholipase L2 (2-acylglycerophosphotidate, n-C16:1) (EC 3.1.1.5), encoded by ERR2221381.contigs.RAST.CDS.2842 or ERR2221381.contigs.RAST.CDS.3683. MetaNetX MNXR80385.
- 2-octadecanoyl-sn-glycerol 3-phosphate + H2O → Glycerol 3-phosphate + 2 H+ + octadecanoate (n-C18:0) in the cytosol. Lysophospholipase L2 (2-acylglycerophosphotidate, n-C18:0) (EC 3.1.1.5), encoded by ERR2221381.contigs.RAST.CDS.2842 or ERR2221381.contigs.RAST.CDS.3683. MetaNetX MNXR83225.
- 2-octadec-11-enoyl-sn-glycerol 3-phosphate + H2O → Glycerol 3-phosphate + 2 H+ + octadecenoate (n-C18:1) in the cytosol. Lysophospholipase L2 (2-acylglycerophosphotidate, n-C18:1) (EC 3.1.1.5), encoded by ERR2221381.contigs.RAST.CDS.2842 or ERR2221381.contigs.RAST.CDS.3683. MetaNetX MNXR69352.
- 2-Acyl-sn-glycero-3-phosphoethanolamine (n-C12:0) + H2O → laurate + sn-Glycero-3-phosphoethanolamine + H+ in the cytosol. Lysophospholipase L2 (2-acylglycerophosphoethanolamine, n-C12:0) (EC 3.1.1.5), encoded by ERR2221381.contigs.RAST.CDS.2842 or ERR2221381.contigs.RAST.CDS.3683. MetaNetX MNXR94217.
- 2-Acyl-sn-glycero-3-phosphoethanolamine (n-C14:0) + H2O → sn-Glycero-3-phosphoethanolamine + H+ + tetradecanoate (n-C14:0) in the cytosol. Lysophospholipase L2 (2-acylglycerophosphoethanolamine, n-C14:0) (EC 3.1.1.5), encoded by ERR2221381.contigs.RAST.CDS.2842 or ERR2221381.contigs.RAST.CDS.3683. MetaNetX MNXR3312.
- 2-Acyl-sn-glycero-3-phosphoethanolamine (n-C14:1) + H2O → sn-Glycero-3-phosphoethanolamine + H+ + tetradecenoate (n-C14:1) in the cytosol. Lysophospholipase L2 (2-acylglycerophosphoethanolamine, n-C14:1) (EC 3.1.1.5), encoded by ERR2221381.contigs.RAST.CDS.2842 or ERR2221381.contigs.RAST.CDS.3683. MetaNetX MNXR94218.
- 2-Acyl-sn-glycero-3-phosphoethanolamine (n-C16:0) + H2O → sn-Glycero-3-phosphoethanolamine + H+ + Hexadecanoate (n-C16:0) in the cytosol. Lysophospholipase L2 (2-acylglycerophosphoethanolamine, n-C16:0) (EC 3.1.1.5), encoded by ERR2221381.contigs.RAST.CDS.2842 or ERR2221381.contigs.RAST.CDS.3683. MetaNetX MNXR69370.
- 2-Acyl-sn-glycero-3-phosphoethanolamine (n-C16:1) + H2O → sn-Glycero-3-phosphoethanolamine + H+ + Hexadecenoate (n-C16:1) in the cytosol. Lysophospholipase L2 (2-acylglycerophosphoethanolamine, n-C16:1) (EC 3.1.1.5), encoded by ERR2221381.contigs.RAST.CDS.2842 or ERR2221381.contigs.RAST.CDS.3683. MetaNetX MNXR94219.
- 2-Acyl-sn-glycero-3-phosphoethanolamine (n-C18:0) + H2O → sn-Glycero-3-phosphoethanolamine + H+ + octadecanoate (n-C18:0) in the cytosol. Lysophospholipase L2 (2-acylglycerophosphoethanolamine, n-C18:0) (EC 3.1.1.5), encoded by ERR2221381.contigs.RAST.CDS.2842 or ERR2221381.contigs.RAST.CDS.3683. MetaNetX MNXR69371.
- 2-Acyl-sn-glycero-3-phosphoethanolamine (n-C18:1) + H2O → sn-Glycero-3-phosphoethanolamine + H+ + octadecenoate (n-C18:1) in the cytosol. Lysophospholipase L2 (2-acylglycerophosphoethanolamine, n-C18:1) (EC 3.1.1.5), encoded by ERR2221381.contigs.RAST.CDS.2842 or ERR2221381.contigs.RAST.CDS.3683. MetaNetX MNXR94220.
- 2-Acyl-sn-glycero-3-phosphoglycerol (n-C12:0) + H2O → laurate + Glycerophosphoglycerol + H+ in the cytosol. Lysophospholipase L2 (2-acylglycerophosphoglycerol, n-C12:0) (EC 3.1.1.5), encoded by ERR2221381.contigs.RAST.CDS.2842 or ERR2221381.contigs.RAST.CDS.3683. MetaNetX MNXR94221.
- 2-Acyl-sn-glycero-3-phosphoglycerol (n-C14:0) + H2O → Glycerophosphoglycerol + H+ + tetradecanoate (n-C14:0) in the cytosol. Lysophospholipase L2 (2-acylglycerophosphoglycerol, n-C14:0) (EC 3.1.1.5), encoded by ERR2221381.contigs.RAST.CDS.2842 or ERR2221381.contigs.RAST.CDS.3683. MetaNetX MNXR94222.
- 2-Acyl-sn-glycero-3-phosphoglycerol (n-C14:1) + H2O → Glycerophosphoglycerol + H+ + tetradecenoate (n-C14:1) in the cytosol. Lysophospholipase L2 (2-acylglycerophosphoglycerol, n-C14:1) (EC 3.1.1.5), encoded by ERR2221381.contigs.RAST.CDS.2842 or ERR2221381.contigs.RAST.CDS.3683. MetaNetX MNXR94223.
- 2-Acyl-sn-glycero-3-phosphoglycerol (n-C16:0) + H2O → Glycerophosphoglycerol + H+ + Hexadecanoate (n-C16:0) in the cytosol. Lysophospholipase L2 (2-acylglycerophosphoglycerol, n-C16:0) (EC 3.1.1.5), encoded by ERR2221381.contigs.RAST.CDS.2842 or ERR2221381.contigs.RAST.CDS.3683. MetaNetX MNXR94224.
- 2-Acyl-sn-glycero-3-phosphoglycerol (n-C16:1) + H2O → Glycerophosphoglycerol + H+ + Hexadecenoate (n-C16:1) in the cytosol. Lysophospholipase L2 (2-acylglycerophosphoglycerol, n-C16:1) (EC 3.1.1.5), encoded by ERR2221381.contigs.RAST.CDS.2842 or ERR2221381.contigs.RAST.CDS.3683. MetaNetX MNXR94225.
- 2-Acyl-sn-glycero-3-phosphoglycerol (n-C18:0) + H2O → Glycerophosphoglycerol + H+ + octadecanoate (n-C18:0) in the cytosol. Lysophospholipase L2 (2-acylglycerophosphoglycerol, n-C18:0) (EC 3.1.1.5), encoded by ERR2221381.contigs.RAST.CDS.2842 or ERR2221381.contigs.RAST.CDS.3683. MetaNetX MNXR94226.
- 2-Acyl-sn-glycero-3-phosphoglycerol (n-C18:1) + H2O → Glycerophosphoglycerol + H+ + octadecenoate (n-C18:1) in the cytosol. Lysophospholipase L2 (2-acylglycerophosphoglycerol, n-C18:1) (EC 3.1.1.5), encoded by ERR2221381.contigs.RAST.CDS.2842 or ERR2221381.contigs.RAST.CDS.3683. MetaNetX MNXR94227.

Subsystem: Glycerophospholipid metabolism